Nicotinate and nicotinamide metabolism in Emergencia timonensis (metagenomic species pangenome msp_0104)
Subsystem of Gut microbiome atlas model msp_0104, a genome-scale metabolic model of Emergencia timonensis (metagenomic species pangenome msp_0104). It holds 22 reactions.
The model file names no subsystems; reactions are grouped by the subsystem or pathway that their identifiers have in BiGG, VMH, KEGG or MetaCyc, so a group may be only a fragment of its pathway.

1. NAD+ phosphohydrolase (rxn00076), EC 3.6.1.22, 3.6.1.9
   H2O + NAD => AMP + Nicotinamide ribonucleotide  (cytosol)

2. ATP:nicotinamide-nucleotide adenylyltransferase (rxn00105), EC 2.7.7.1, 2.7.7.18
   ATP + Nicotinamide ribonucleotide <=> NAD + PPi  (cytosol)

3. Nicotinamide-D-ribonucleotide amidohydrolase (rxn01669), EC 3.5.1.42
   H2O + Nicotinamide ribonucleotide => NH3 + Nicotinate ribonucleotide  (cytosol)

4. Nicotinate D-ribonucleotide:pyrophosphate phosphoribosyltransferase (rxn01265), EC 2.4.2.11
   PPi + Nicotinate ribonucleotide <=> H+ + PRPP + Niacin  (cytosol)

5. Nicotinate D-ribonucleoside:orthophosphate ribosyltransferase (rxn01647), EC 2.4.2.1
   Phosphate + Nicotinate D-ribonucleoside <=> Niacin + Ribose 1-phosphate  (cytosol)

6. N-Ribosylnicotinamide:orthophosphate ribosyltransferase (rxn01646), EC 2.4.2.1
   Phosphate + N-Ribosylnicotinamide <=> Nicotinamide + Ribose 1-phosphate  (cytosol)

7. Nicotinamide amidohydrolase (rxn00938), EC 3.5.1.19
   H2O + Nicotinamide => NH3 + Niacin  (cytosol)

8. ATP:nicotinamide-nucleotide adenylyltransferase (rxn02155), EC 2.7.7.1, 2.7.7.18
   ATP + Nicotinate ribonucleotide <=> PPi + Deamido-NAD  (cytosol)

9. Deamino-NAD+:ammonia ligase (AMP-forming) (rxn00138), EC 6.3.1.5
   ATP + NH3 + Deamido-NAD => NAD + PPi + AMP  (cytosol)

10. Deamido-NAD+:L-glutamine amido-ligase (AMP-forming) (rxn00190), EC 6.3.5.1
   H2O + ATP + L-Glutamine + Deamido-NAD => NAD + PPi + AMP + L-Glutamate  (cytosol)

11. Deamino-NAD+ nucleotidohydrolase (rxn02154), EC 3.6.1.9, 3.6.1.22
   H2O + Deamido-NAD => AMP + Nicotinate ribonucleotide  (cytosol)

12. Nicotinate D-ribonucleotide phosphohydrolase (rxn02400), EC 3.1.3.5
   H2O + Nicotinate ribonucleotide => Phosphate + H+ + Nicotinate D-ribonucleoside  (cytosol)

13. Nicotinamide ribonucleotide phosphohydrolase (rxn01670), EC 3.1.3.5
   H2O + Nicotinamide ribonucleotide => Phosphate + H+ + N-Ribosylnicotinamide  (cytosol)

14. N-Ribosylnicotinamide ribohydrolase (rxn00942), EC 3.2.2.1
   H2O + N-Ribosylnicotinamide => H+ + D-Ribose + Nicotinamide  (cytosol)

15. ATP:NAD+ 2'-phosphotransferase (rxn00077), EC 2.7.1.23
   ATP + NAD => NADP + ADP  (cytosol)

16. L-aspartate oxidase (rxn00338), EC 1.4.3.16
   O2 + L-Aspartate => H2O2 + H+ + Iminoaspartate  (cytosol)

17. quinolinate synthase (rxn02988), EC 2.5.1.72
   Glycerone-phosphate + Iminoaspartate => 2 H2O + Phosphate + H+ + Quinolinate  (cytosol)

18. nicotinate:NADP+ 6-oxidoreductase (hydroxylating) (rxn01261), EC 1.17.1.5
   NADPH + H+ + 6-Hydroxynicotinate => H2O + NADP + Niacin  (cytosol)

19. 2,3-Dimethylmalate hydro-lyase (rxn02202), EC 4.2.1.85
   2,3-Dimethylmalate <=> H2O + Dimethylmaleic acid  (cytosol)

20. Pyrazinamidase (rxn02523), EC 3.5.1.-
   H2O + Maleamate => NH3 + Maleate  (cytosol)

21. L-aspartate:NADP+ oxidoreductase (deaminating) (rxn05117), EC 1.4.1.21
   NADP + L-Aspartate => NADPH + 2 H+ + Iminoaspartate  (cytosol)

22. L-aspartate:NAD+ oxidoreductase (deaminating) (rxn05119), EC 1.4.1.21
   NAD + L-Aspartate => NADH + 2 H+ + Iminoaspartate  (cytosol)